Pathway: Butanoate metabolism - Escherichia coli W
KEGG pathway elw00650
Organism: Escherichia coli W (Prokaryotes > Bacteria > Enterobacteria > Escherichia)
Derived from the reference map by orthology, which does not show that the pathway is active here.
Class: Metabolism > Carbohydrate metabolism

GABA (gamma-Aminobutyrate) shunt (module M00027, complete in this genome):
(1) L-Glutamate => 4-Aminobutanoate. L-Glutamate <=> 4-Aminobutanoate + CO2 (R00261, EC 4.1.1.15). Catalysed by glutamate decarboxylase: gadB (ECW_m1621), gadA (ECW_m3780).
(2) 4-Aminobutanoate <=> Succinate semialdehyde. 4-Aminobutanoate + 2-Oxoglutarate <=> Succinate semialdehyde + L-Glutamate (R01648, EC 2.6.1.19). Catalysed by 4-aminobutyrate aminotransferase: puuE (ECW_m1398); 4-aminobutyrate aminotransferase / (S)-3-amino-2-methylpropionate transaminase / 5-aminovalerate transaminase: gabT (ECW_m2859).
(3) Succinate semialdehyde => Succinate. Succinate semialdehyde + NAD+ + H2O <=> Succinate + NADH + H+ (R00713, EC 1.2.1.16, 1.2.1.24). Catalysed by succinate-semialdehyde dehydrogenase / glutarate-semialdehyde dehydrogenase: gabD (ECW_m2858); succinate-semialdehyde dehydrogenase: sad (ECW_m1654). Alternatively: Succinate semialdehyde + NADP+ + H2O <=> Succinate + NADPH + H+ (R00714, EC 1.2.1.16, 1.2.1.79). Catalysed by succinate-semialdehyde dehydrogenase / glutarate-semialdehyde dehydrogenase: gabD; succinate-semialdehyde dehydrogenase: sad.

Further reactions:
  Acetyl-CoA <=> Acetoacetyl-CoA. 2 Acetyl-CoA <=> CoA + Acetoacetyl-CoA (R00238, EC 2.3.1.9). Catalysed by acetyl-CoA C-acetyltransferase: yqeF (ECW_m3089).
  Acetoacetyl-CoA <=> Acetoacetate. Acetoacetyl-CoA + Acetate <=> Acetoacetate + Acetyl-CoA (R01359, EC 2.8.3.8). Catalysed by acetate CoA-transferase: ydiF (ECW_m1863).
  Succinate <=> Fumarate. Quinone + Succinate <=> Hydroquinone + Fumarate (R02164, EC 1.3.5.1). Catalysed by succinate dehydrogenase flavoprotein subunit: sdhA (ECW_m0778); succinate dehydrogenase iron-sulfur subunit: sdhB (ECW_m0779); succinate dehydrogenase cytochrome b subunit: sdhC (ECW_m0776); succinate dehydrogenase membrane anchor subunit: sdhD (ECW_m0777); succinate dehydrogenase flavoprotein subunit: frdA (ECW_m4518); succinate dehydrogenase iron-sulfur subunit: frdB (ECW_m4517); succinate dehydrogenase subunit C: frdC (ECW_m4516); succinate dehydrogenase subunit D: frdD (ECW_m4515).
  (R)-Malate <=> Pyruvate. (R)-Malate + NAD+ <=> Pyruvate + CO2 + NADH + H+ (R00215, EC 1.1.1.83). Catalysed by tartrate dehydrogenase/decarboxylase / D-malate dehydrogenase: yeaU (ECW_m1969).
  Pyruvate => Acetyl-CoA. Acetyl-CoA + Formate <=> CoA + Pyruvate (R00212, EC 2.3.1.54). Catalysed by formate C-acetyltransferase: pflB (ECW_m1013), tdcE (ECW_m3383).
  Pyruvate => (S)-2-Acetolactate. (S)-2-Acetolactate + CO2 <=> 2 Pyruvate (R00226, EC 2.2.1.6). Catalysed by acetolactate synthase I/II/III large subunit: ilvI (ECW_m0077), ilvG (ECW_m4067), ilvB (ECW_m3969); acetolactate synthase I/III small subunit: ilvH (ECW_m0078), ilvN (ECW_m3968); acetolactate synthase II small subunit: ilvM (ECW_m4068).
  Pyruvate => Acetyl-CoA. 2 Reduced ferredoxin + Acetyl-CoA + CO2 + 2 H+ <=> 2 Oxidized ferredoxin + Pyruvate + CoA (R01196, EC 1.2.7.1). Catalysed by pyruvate-ferredoxin/flavodoxin oxidoreductase: ydbK (ECW_m1511).
  Butanal => Butanoyl-CoA. Butanal + CoA + NAD+ <=> Butanoyl-CoA + NADH + H+ (R01172, EC 1.2.1.10). Catalysed by acetaldehyde dehydrogenase / alcohol dehydrogenase: adhE (ECW_m1331); acetaldehyde dehydrogenase: mhpF (ECW_m0429).
  Butanoyl-CoA <=> Butanoic acid. Butanoyl-CoA + Acetate <=> Butanoic acid + Acetyl-CoA (R01179, EC 2.8.3.8). Catalysed by acetate CoA-transferase: ydiF.
  Crotonoyl-CoA <=> (S)-3-Hydroxybutanoyl-CoA. (S)-3-Hydroxybutanoyl-CoA <=> Crotonoyl-CoA + H2O (R03026, EC 4.2.1.17). Catalysed by enoyl-CoA hydratase: paaA (ECW_m1527); 3-hydroxyacyl-CoA dehydrogenase / enoyl-CoA hydratase / 3-hydroxybutyryl-CoA epimerase: fadJ (ECW_m2529); 3-hydroxyacyl-CoA dehydrogenase / enoyl-CoA hydratase / 3-hydroxybutyryl-CoA epimerase / enoyl-CoA isomerase: fadB (ECW_m4146).
  (S)-3-Hydroxybutanoyl-CoA <=> Acetoacetyl-CoA. (S)-3-Hydroxybutanoyl-CoA + NAD+ <=> Acetoacetyl-CoA + NADH + H+ (R01975, EC 1.1.1.35). Catalysed by 3-hydroxyacyl-CoA dehydrogenase / enoyl-CoA hydratase / 3-hydroxybutyryl-CoA epimerase: fadJ; 3-hydroxyacyl-CoA dehydrogenase / enoyl-CoA hydratase / 3-hydroxybutyryl-CoA epimerase / enoyl-CoA isomerase: fadB.
  (S)-3-Hydroxybutanoyl-CoA <=> Acetoacetyl-CoA. (S)-3-Hydroxybutanoyl-CoA + NADP+ <=> Acetoacetyl-CoA + NADPH + H+ (R01976, EC 1.1.1.157). Catalysed by 3-hydroxybutyryl-CoA dehydrogenase: paaC (ECW_m1529).
  (S)-3-Hydroxybutanoyl-CoA <=> (R)-3-Hydroxybutanoyl-CoA (R03276, EC 5.1.2.3). Catalysed by 3-hydroxyacyl-CoA dehydrogenase / enoyl-CoA hydratase / 3-hydroxybutyryl-CoA epimerase: fadJ; 3-hydroxyacyl-CoA dehydrogenase / enoyl-CoA hydratase / 3-hydroxybutyryl-CoA epimerase / enoyl-CoA isomerase: fadB.
  4-Hydroxybutanoic acid <=> Succinate semialdehyde. 4-Hydroxybutanoic acid + NAD+ <=> Succinate semialdehyde + NADH + H+ (R01644, EC 1.1.1.61). Catalysed by 4-hydroxybutyrate dehydrogenase / sulfolactaldehyde 3-reductase: yihU (ECW_m4186).

Modules complete in this genome:
  GABA (gamma-Aminobutyrate) shunt (M00027)
